One subsystem of AGORA2 Escherichia coli KTE171, a genome-scale metabolic model of Escherichia coli KTE171, version 2.01: 44 reactions and 64 genes.

- 1-Pyrroline-4-hydroxy-2-carboxylate + Water + proton <-> 2,5-Dioxopentanoate + Ammonium in the cytosol. 1-Pyrroline-4-hydroxy-2-carboxylate aminohydrolase (decyclizing) (EC 3.5.4.22), encoded by A31Q_RS18015.
- 5-Deoxyadenosine + Water -> 5-deoxyribose + Adenine in the cytosol. 5-deoxyadenosine nuclosidase, no gene assigned.
- trans-Aconitate + S-Adenosyl-L-methionine -> E-3-carboxy-2-pentenedioate 6-methyl ester + S-Adenosyl-L-homocysteine in the cytosol. Trans-aconitate methyltransferase (EC 2.1.1.144), encoded by WP_001286597.1 or A31Q_RS11900.
- S-Adenosyl-L-methionine + [Myeline basic protein] L-arginine <-> S-Adenosyl-L-homocysteine + proton + [Myeline basic protein] N(omega)-methyl-L-arginine in the cytosol. S-Adenosyl-L-methionine:[myelin-basic-protein]-arginine N-omega methyltransferase, encoded by WP_000096006.1.
- N(2)-acetyl-L-ornithine + 2-Oxoglutarate <-> 2-acetamido-5-oxopentanoate + L-glutamate in the cytosol. acetylornithine transaminase (EC 2.6.1.11), encoded by 1182738.3.4692_7.peg.
- ATP + L-glutamate -> ADP + L-Glutamate 5-phosphate in the cytosol. glutamate 5-kinase (EC 2.7.2.11), encoded by 1182738.3.729.peg.
- L-Glutamate 5-phosphate + proton + Nicotinamide adenine dinucleotide phosphate - reduced <-> L-Glutamate 5-semialdehyde + Nicotinamide adenine dinucleotide phosphate + hydrogenphosphate in the cytosol. Glutamate-5-semialdehyde dehydrogenase, reversible (EC 1.2.1.41), encoded by A31Q_RS18730.
- N(2)-acetyl-L-ornithine + L-glutamate <-> N-acetyl-L-glutamate(2-) + Ornithine in the cytosol. ornithine transacetylase (EC 2.3.1.35), encoded by 1182738.3.4691.peg.
- N-acetyl-L-glutamate(2-) + ATP -> N-acetyl-L-gamma-glutamyl phosphate(3-) + ADP in the cytosol. acetylglutamate kinase (EC 2.7.2.8), encoded by (WP_001295507.1 or A31Q_RS00140) or (A31Q_RS00140 or WP_001295507.1).
- 4-Aminobutanoate + L-arginine <-> 4-Guanidinobutanoate + Ornithine in the cytosol. L-Arginine:glycine amidinotransferase, encoded by A31Q_RS20090 or A31Q_RS07300 or A31Q_RS00200 or A31Q_RS16060.
- 4-Guanidinobutanoate + Water <-> 4-Aminobutanoate + Urea in the cytosol. 4-Guanidinobutanoate amidinohydrolase, encoded by WP_001301240.1 or A31Q_RS18360.
- S-Adenosyl-L-methionine + proton -> S-Adenosylmethioninamine + Carbon dioxide in the cytosol. Adenosylmethionine Decarboxylase (EC 4.1.1.50), encoded by A31Q_RS19585.
- Allophanate + Water + 3 proton -> 2 Carbon dioxide + 2 Ammonium in the cytosol. allophanate hydrolase (EC 3.5.1.54), encoded by WP_000912724.1 or (A31Q_RS16735 and A31Q_RS16740).
- 4-Guanidinobutanamide + Water -> 4-Guanidinobutanoate + Ammonium in the cytosol. amidase (EC 3.5.1.4), encoded by A31Q_RS19045.
- Water + 2-Phenylacetamide -> Ammonium + phenylacetate in the cytosol. amidase (EC 3.5.1.4), encoded by A31Q_RS19045.
- Acetamide + Water -> Acetate + Ammonium in the cytosol. amidase (EC 3.5.1.4), encoded by A31Q_RS19045.
- Acrylamide + Water -> acrylate + Ammonium in the cytosol. amidase (EC 3.5.1.4), encoded by A31Q_RS19045.
- L-arginine + proton -> agmatinium(2+) + Carbon dioxide in the cytosol. arginine decarboxylase (EC 4.1.1.19), encoded by A31Q_RS21345 or A31Q_RS05040 or (WP_001300904.1 or WP_000978651.1).
- agmatinium(2+) + Water -> Putrescine + Urea in the cytosol. agmatinase (EC 3.5.3.11), encoded by WP_000105566.1 or A31Q_RS05045.
- Putrescine + Spermidine <-> trimethylenediaminium + Homospermidine in the cytosol. Spermidine:putrescine 4-aminobutyltransferase, encoded by WP_001295694.1 or A31Q_RS00235.
- 2 Putrescine <-> Homospermidine + Ammonium in the cytosol. Putrescine:putrescine 4-aminobutyltransferase (ammonia-forming), encoded by WP_001295694.1 or A31Q_RS00235.
- 2-Oxoglutarate + Putrescine -> 4-Aminobutanal + L-glutamate in the cytosol. Putrescine Transaminase (EC 2.6.1.29), encoded by A31Q_RS04435 or WP_001301395.1.
- L-arginine <-> D-arginine in the cytosol. Arginine racemase, encoded by A31Q_RS07770 or A31Q_RS00680.
- L-arginine + Succinyl-CoA -> Coenzyme A + proton + N2-Succinyl-L-arginine in the cytosol. Arginine succinyltransferase (EC 2.3.1.109), encoded by WP_000989419.1 or A31Q_RS10865.
- 2 Water + 2 proton + N2-Succinyl-L-arginine -> Carbon dioxide + 2 Ammonium + N2-Succinyl-L-ornithine in the cytosol. Succinylarginine dihydrolase (EC 2.6.1.69), encoded by A31Q_RS10875 or WP_000994973.1.
- 2-Oxoglutarate + N2-Succinyl-L-ornithine -> L-glutamate + N2-Succinyl-L-glutamate 5-semialdehyde in the cytosol. Succinylornithine transaminase (EC 2.6.1.81), encoded by A31Q_RS10860.
- Water + Nicotinamide adenine dinucleotide + N2-Succinyl-L-glutamate 5-semialdehyde -> 2 proton + Nicotinamide adenine dinucleotide - reduced + N2-Succinyl-L-glutamate in the cytosol. Succinylglutamic semialdehyde dehydrogenase (EC 1.2.1.71), encoded by A31Q_RS10870.
- Water + N2-Succinyl-L-glutamate -> L-glutamate + Succinate in the cytosol. Succinylglutamate desuccinylase (EC 3.5.1.96), encoded by (A31Q_RS10880 or WP_000368506.1) or (WP_000368506.1 or A31Q_RS10880).
- ATP + Carbon dioxide + Ammonium -> ADP + Carbamoyl phosphate + 2 proton in the cytosol. Carbamate kinase, encoded by A31Q_RS18420 or A31Q_RS17495 or WP_000855388.1.
- N(2)-acetyl-L-ornithine + Carbamoyl phosphate -> N-Acetyl-L-citrulline + hydrogenphosphate in the cytosol. N-acetylornithine carbamoyltransferase (EC 2.1.3.9), encoded by A31Q_RS05055 or A31Q_RS07295 or WP_000098614.1 or WP_000087280.1.
- creatinine + Water + proton <-> N-Methylhydantoin + Ammonium in the cytosol. Creatinine iminohydrolase, encoded by WP_001575944.1 or (A31Q_RS13455 or WP_001176295.1).
- 2-Oxoglutarate + erythro-4-hydroxy-L-glutamate(1-) -> 4-hydroxy-2-oxoglutarate(2-) + L-glutamate in the cytosol. L-Erythro-4-Hydroxyglutamate:2-Oxoglutarate Aminotransferase (EC 2.6.1.1), encoded by WP_000462687.1 or A31Q_RS15535.
- 4-hydroxy-2-oxoglutarate(2-) <-> glyoxylate + Pyruvate in the cytosol. 2-dehydro-3-deoxy-phosphogluconate aldolase (EC 4.1.2.14), encoded by (A31Q_RS10345 and A31Q_RS10345) or A31Q_RS10345.
- gamma-glutamyl-gamma-butyraldehyde + Water + Nicotinamide adenine dinucleotide phosphate <-> gamma-glutamyl-gamma aminobutyric acid + 2 proton + Nicotinamide adenine dinucleotide phosphate - reduced in the cytosol. gamma-glutamyl-gamma aminobutyric acid dehydrogenase (EC 1.2.1.-), encoded by A31Q_RS13340 or (A31Q_RS02705 or WP_000799956.1).
- gamma-glutamyl-gamma-butyraldehyde + Water + Nicotinamide adenine dinucleotide <-> gamma-glutamyl-gamma aminobutyric acid + 2 proton + Nicotinamide adenine dinucleotide - reduced in the cytosol. Gamma-glutamyl-gamma aminobutyric acid dehydrogenase, NAD (EC 1.2.1.-), encoded by A31Q_RS13340 or (WP_000799956.1 or A31Q_RS02705).
- 5-Methylthioadenosine + Water -> 5-Methylthio-D-ribose + Adenine in the cytosol. methylthioadenosine nucleosidase (EC 3.2.2.16), encoded by A31Q_RS19390 and A31Q_RS19390.
- Nicotinamide adenine dinucleotide phosphate + L-proline <-> 1-Pyrroline-5-carboxylate + 2 proton + Nicotinamide adenine dinucleotide phosphate - reduced in the cytosol. L-ProlineNADP+ 5-oxidoreductase (EC 1.5.1.2), encoded by WP_001295331.1 or A31Q_RS18145.
- Nicotinamide adenine dinucleotide + L-proline -> 1-Pyrroline-5-carboxylate + 2 proton + Nicotinamide adenine dinucleotide - reduced in the cytosol. L-ProlineNAD+ 5-Oxidoreductase (EC 1.5.1.2, 1.5.99.8), encoded by A31Q_RS18145 or WP_001295331.1.
- Flavin adenine dinucleotide oxidized + L-proline -> 1-Pyrroline-5-carboxylate + Flavin adenine dinucleotide reduced + proton in the cytosol. Proline Dehydrogenase (EC 1.5.-.-, 1.5.99.8), encoded by A31Q_RS15110.
- trans-4-hydroxy-L-proline + Flavin adenine dinucleotide oxidized <-> L-1-Pyrroline-3-hydroxy-5-carboxylate + Flavin adenine dinucleotide reduced + proton in the cytosol. Proline dehydrogenase (trans-4-Hydroxy-L-proline) (EC 1.5.99.8), encoded by A31Q_RS15110.
- Glutathionylspermidine + Water -> Reduced glutathione + Spermidine in the cytosol. Glutathionylspermidine amidase (EC 3.5.1.78), encoded by A31Q_RS04820.
- ATP + Reduced glutathione + Spermidine -> ADP + Glutathionylspermidine + proton + hydrogenphosphate in the cytosol. Glutathionylspermidine synthetase (EC 6.3.1.8), encoded by A31Q_RS04820.
- Acetyl-CoA + Spermidine -> N(1)-acetylspermidinium(2+) + Coenzyme A + proton in the cytosol. Spermidine acetyltransferase (EC 2.3.1.57), encoded by A31Q_RS11665 or WP_001138581.1.
- Acetyl-CoA + Spermidine -> Coenzyme A + proton + N(8)-acetylspermidinium(2+) in the cytosol. Spermidine acetyltransferase (N8) (EC 2.3.1.57, 2.6.1.29), encoded by WP_001138581.1 or A31Q_RS11665.

Subsystem: Arginine and proline metabolism